Lysine degradation - Corynebacterium sp. ATCC 6931
KEGG pathway coa00310
Organism: Corynebacterium sp. ATCC 6931 (Prokaryotes > Bacteria > Actinomycetota > Corynebacterium)
Genes are placed on KEGG's reference pathway by orthology. The organism may not use every step.
Class: Metabolism > Amino acid metabolism

Reactions:
5-Oxopentanoate <=> Glutarate. 5-Oxopentanoate + NAD+ + H2O <=> Glutarate + NADH + H+ (R02401, EC 1.2.1.20). Catalysed by succinate-semialdehyde dehydrogenase / glutarate-semialdehyde dehydrogenase: DR71_1552, DR71_514.
Crotonoyl-CoA => (S)-3-Hydroxybutanoyl-CoA. (S)-3-Hydroxybutanoyl-CoA <=> Crotonoyl-CoA + H2O (R03026, EC 4.2.1.17). Catalysed by enoyl-CoA hydratase: DR71_888; 3-hydroxyacyl-CoA dehydrogenase / enoyl-CoA hydratase / 3-hydroxybutyryl-CoA epimerase: DR71_927.
(S)-3-Hydroxybutanoyl-CoA <=> Acetoacetyl-CoA. (S)-3-Hydroxybutanoyl-CoA + NAD+ <=> Acetoacetyl-CoA + NADH + H+ (R01975, EC 1.1.1.35). Catalysed by 3-hydroxyacyl-CoA dehydrogenase / enoyl-CoA hydratase / 3-hydroxybutyryl-CoA epimerase: DR71_927.
Acetoacetyl-CoA => Acetyl-CoA. 2 Acetyl-CoA <=> CoA + Acetoacetyl-CoA (R00238, EC 2.3.1.9). Catalysed by acetyl-CoA C-acetyltransferase: DR71_1569, DR71_714, DR71_926.
Enzyme N6-(dihydrolipoyl)lysine => Enzyme N6-(lipoyl)lysine. Enzyme N6-(dihydrolipoyl)lysine + NAD+ <=> Enzyme N6-(lipoyl)lysine + NADH + H+ (R07618, EC 1.8.1.4). Catalysed by dihydrolipoyl dehydrogenase: lpdA (DR71_1332).
